411484.0 (lanl/friendlyNets): Vitamin B6 metabolism
Organism: Clostridium sp. SS2/1
6 reactions and 5 genes.
The model file names no subsystems; reactions are grouped by the subsystem or pathway that their identifiers have in BiGG, VMH, KEGG or MetaCyc, so a group may be only a fragment of its pathway.

1. O-Phospho-4-hydroxy-L-threonine phospho-lyase (adding water), EC 4.2.3.1
   4-(Phosphonooxy)-threonine + H2O => 4-Hydroxy-L-threonine + Phosphate  (cytosol)
   Genes: WP_268060587.1

2. ATP:pyridoxine 5'-phosphotransferase, EC 2.7.1.-, 2.7.1.35
   Pyridoxol + ATP => Pyridoxine phosphate + ADP + H+  (cytosol)
   Genes: WP_268059405.1

3. ATP:pyridoxal 5'-phosphotransferase, EC 2.7.1.35
   PM + ATP => Pyridoxamine phosphate + ADP + H+  (cytosol)
   Genes: WP_268059405.1

4. Pyridoxal 5-phosphate synthase
   L-Glutamine + Glyceraldehyde3-phosphate + D-Ribulose5-phosphate => 3 H2O + Phosphate + Pyridoxal phosphate + L-Glutamate + H+  (cytosol)
   Genes: WP_268062856.1 or WP_268062855.1

5. pyridoxal-5'-phosphate phosphohydrolase, EC 3.1.3.74
   Pyridoxal phosphate + H2O => Pyridoxal + Phosphate  (cytosol)
   Genes: WP_268061335.1

6. ATP:pyridoxal 5'-phosphotransferase, EC 2.7.1.35
   ATP + Pyridoxal => ADP + Pyridoxal phosphate + H+  (cytosol)
   Genes: WP_268059405.1